Pathway: Metabolic pathways - Enterococcus gilvus (part 1 of 5)
KEGG pathway egv01100
Organism: Enterococcus gilvus (Prokaryotes > Bacteria > Bacilli > Enterococcus)
Projected from a reference pathway through KEGG orthologs, so not all of it need apply to this organism.
Class: Pathway map

Fatty acid biosynthesis, elongation (module M00083, complete in this genome)
1) Acetyl-[acyl-carrier protein] + Malonyl-[acyl-carrier protein] <=> Acetoacetyl-[acp]. Acetyl-[acyl-carrier protein] + Malonyl-[acyl-carrier protein] <=> Acetoacetyl-[acp] + CO2 + Acyl-carrier protein (R04355, EC 2.3.1.179). Catalysed by 3-oxoacyl-[acyl-carrier-protein] synthase II: fabF (EGCR1_07840).
2) Acetoacetyl-[acp] <=> (3R)-3-Hydroxybutanoyl-[acyl-carrier protein]. (3R)-3-Hydroxybutanoyl-[acyl-carrier protein] + NADP+ <=> Acetoacetyl-[acp] + NADPH + H+ (R04533, EC 1.1.1.100). Catalysed by 3-oxoacyl-[acyl-carrier protein] reductase: EGCR1_01815, fabG (EGCR1_07845), EGCR1_12970, EGCR1_13255.
3) (3R)-3-Hydroxybutanoyl-[acyl-carrier protein] <=> But-2-enoyl-[acyl-carrier protein]. (3R)-3-Hydroxybutanoyl-[acyl-carrier protein] <=> But-2-enoyl-[acyl-carrier protein] + H2O (R04428, EC 4.2.1.59). Catalysed by 3-hydroxyacyl-[acyl-carrier-protein] dehydratase: EGCR1_05195, fabZ (EGCR1_07830).
4) But-2-enoyl-[acyl-carrier protein] <=> Butyryl-[acp]. Butyryl-[acp] + NAD+ <=> But-2-enoyl-[acyl-carrier protein] + NADH + H+ (R04429, EC 1.3.1.9). Catalysed by enoyl-[acyl-carrier protein] reductase I: EGCR1_05190. Alternatively: Butyryl-[acp] + NADP+ <=> But-2-enoyl-[acyl-carrier protein] + NADPH + H+ (R04430, EC 1.3.1.10). Catalysed by enoyl-[acyl-carrier protein] reductase I: EGCR1_05190.
5) Butyryl-[acp] + Malonyl-[acyl-carrier protein] <=> 3-Oxohexanoyl-[acp]. Butyryl-[acp] + Malonyl-[acyl-carrier protein] <=> 3-Oxohexanoyl-[acp] + CO2 + Acyl-carrier protein (R04952, EC 2.3.1.179). Catalysed by 3-oxoacyl-[acyl-carrier-protein] synthase II: fabF.
6) 3-Oxohexanoyl-[acp] <=> (3R)-3-Hydroxyhexanoyl-[acyl-carrier protein]. (3R)-3-Hydroxyhexanoyl-[acyl-carrier protein] + NADP+ <=> 3-Oxohexanoyl-[acp] + NADPH + H+ (R04953, EC 1.1.1.100). Catalysed by 3-oxoacyl-[acyl-carrier protein] reductase: EGCR1_01815, fabG, EGCR1_12970, EGCR1_13255.
7) (3R)-3-Hydroxyhexanoyl-[acyl-carrier protein] <=> trans-Hex-2-enoyl-[acp]. (3R)-3-Hydroxyhexanoyl-[acyl-carrier protein] <=> trans-Hex-2-enoyl-[acp] + H2O (R04954, EC 4.2.1.59). Catalysed by 3-hydroxyacyl-[acyl-carrier-protein] dehydratase: EGCR1_05195, fabZ.
8) trans-Hex-2-enoyl-[acp] <=> Hexanoyl-[acp]. Hexanoyl-[acp] + NAD+ <=> trans-Hex-2-enoyl-[acp] + NADH + H+ (R04955, EC 1.3.1.9). Catalysed by enoyl-[acyl-carrier protein] reductase I: EGCR1_05190. Alternatively: Hexanoyl-[acp] + NADP+ <=> trans-Hex-2-enoyl-[acp] + NADPH + H+ (R04956, EC 1.3.1.10). Catalysed by enoyl-[acyl-carrier protein] reductase I: EGCR1_05190.
9) Hexanoyl-[acp] + Malonyl-[acyl-carrier protein] <=> 3-Oxooctanoyl-[acp]. Hexanoyl-[acp] + Malonyl-[acyl-carrier protein] <=> 3-Oxooctanoyl-[acp] + CO2 + Acyl-carrier protein (R04957, EC 2.3.1.179). Catalysed by 3-oxoacyl-[acyl-carrier-protein] synthase II: fabF.
10) 3-Oxooctanoyl-[acp] <=> (3R)-3-Hydroxyoctanoyl-[acyl-carrier protein]. (3R)-3-Hydroxyoctanoyl-[acyl-carrier protein] + NADP+ <=> 3-Oxooctanoyl-[acp] + NADPH + H+ (R04536, EC 1.1.1.100). Catalysed by 3-oxoacyl-[acyl-carrier protein] reductase: EGCR1_01815, fabG, EGCR1_12970, EGCR1_13255.
11) (3R)-3-Hydroxyoctanoyl-[acyl-carrier protein] <=> trans-Oct-2-enoyl-[acp]. (3R)-3-Hydroxyoctanoyl-[acyl-carrier protein] <=> trans-Oct-2-enoyl-[acp] + H2O (R04537, EC 4.2.1.59). Catalysed by 3-hydroxyacyl-[acyl-carrier-protein] dehydratase: EGCR1_05195, fabZ.
12) trans-Oct-2-enoyl-[acp] <=> Octanoyl-[acp]. Octanoyl-[acp] + NAD+ <=> trans-Oct-2-enoyl-[acp] + NADH + H+ (R04958, EC 1.3.1.9). Catalysed by enoyl-[acyl-carrier protein] reductase I: EGCR1_05190. Alternatively: Octanoyl-[acp] + NADP+ <=> trans-Oct-2-enoyl-[acp] + NADPH + H+ (R04959, EC 1.3.1.10). Catalysed by enoyl-[acyl-carrier protein] reductase I: EGCR1_05190.
13) Octanoyl-[acp] + Malonyl-[acyl-carrier protein] <=> 3-Oxodecanoyl-[acp]. Octanoyl-[acp] + Malonyl-[acyl-carrier protein] <=> 3-Oxodecanoyl-[acp] + CO2 + Acyl-carrier protein (R04960, EC 2.3.1.179). Catalysed by 3-oxoacyl-[acyl-carrier-protein] synthase II: fabF.
14) 3-Oxodecanoyl-[acp] <=> (3R)-3-Hydroxydecanoyl-[acyl-carrier protein]. (3R)-3-Hydroxydecanoyl-[acyl-carrier protein] + NADP+ <=> 3-Oxodecanoyl-[acp] + NADPH (R04534, EC 1.1.1.100). Catalysed by 3-oxoacyl-[acyl-carrier protein] reductase: EGCR1_01815, fabG, EGCR1_12970, EGCR1_13255.
15) (3R)-3-Hydroxydecanoyl-[acyl-carrier protein] <=> trans-Dec-2-enoyl-[acp]. (3R)-3-Hydroxydecanoyl-[acyl-carrier protein] <=> trans-Dec-2-enoyl-[acp] + H2O (R04535, EC 4.2.1.59). Catalysed by 3-hydroxyacyl-[acyl-carrier-protein] dehydratase: EGCR1_05195, fabZ.
16) trans-Dec-2-enoyl-[acp] <=> Decanoyl-[acp]. Decanoyl-[acp] + NAD+ <=> trans-Dec-2-enoyl-[acp] + NADH + H+ (R04961, EC 1.3.1.9). Catalysed by enoyl-[acyl-carrier protein] reductase I: EGCR1_05190. Alternatively: Decanoyl-[acp] + NADP+ <=> trans-Dec-2-enoyl-[acp] + NADPH + H+ (R04962, EC 1.3.1.10). Catalysed by enoyl-[acyl-carrier protein] reductase I: EGCR1_05190.
17) Decanoyl-[acp] + Malonyl-[acyl-carrier protein] <=> 3-Oxododecanoyl-[acp]. Decanoyl-[acp] + Malonyl-[acyl-carrier protein] <=> 3-Oxododecanoyl-[acp] + CO2 + Acyl-carrier protein (R04963, EC 2.3.1.179). Catalysed by 3-oxoacyl-[acyl-carrier-protein] synthase II: fabF.
18) 3-Oxododecanoyl-[acp] <=> (3R)-3-Hydroxydodecanoyl-[acyl-carrier protein]. (3R)-3-Hydroxydodecanoyl-[acyl-carrier protein] + NADP+ <=> 3-Oxododecanoyl-[acp] + NADPH + H+ (R04964, EC 1.1.1.100). Catalysed by 3-oxoacyl-[acyl-carrier protein] reductase: EGCR1_01815, fabG, EGCR1_12970, EGCR1_13255.
19) (3R)-3-Hydroxydodecanoyl-[acyl-carrier protein] <=> trans-Dodec-2-enoyl-[acp]. (3R)-3-Hydroxydodecanoyl-[acyl-carrier protein] <=> trans-Dodec-2-enoyl-[acp] + H2O (R04965, EC 4.2.1.59). Catalysed by 3-hydroxyacyl-[acyl-carrier-protein] dehydratase: EGCR1_05195, fabZ.
20) trans-Dodec-2-enoyl-[acp] <=> Dodecanoyl-[acyl-carrier protein]. Dodecanoyl-[acyl-carrier protein] + NAD+ <=> trans-Dodec-2-enoyl-[acp] + NADH + H+ (R04724, EC 1.3.1.9). Catalysed by enoyl-[acyl-carrier protein] reductase I: EGCR1_05190. Alternatively: Dodecanoyl-[acyl-carrier protein] + NADP+ <=> trans-Dodec-2-enoyl-[acp] + NADPH + H+ (R04725, EC 1.3.1.10). Catalysed by enoyl-[acyl-carrier protein] reductase I: EGCR1_05190.
21) Dodecanoyl-[acyl-carrier protein] + Malonyl-[acyl-carrier protein] <=> 3-Oxotetradecanoyl-[acp]. Dodecanoyl-[acyl-carrier protein] + Malonyl-[acyl-carrier protein] <=> 3-Oxotetradecanoyl-[acp] + CO2 + Acyl-carrier protein (R04726, EC 2.3.1.179). Catalysed by 3-oxoacyl-[acyl-carrier-protein] synthase II: fabF.
22) 3-Oxotetradecanoyl-[acp] <=> (3R)-3-Hydroxytetradecanoyl-[acyl-carrier protein]. (3R)-3-Hydroxytetradecanoyl-[acyl-carrier protein] + NADP+ <=> 3-Oxotetradecanoyl-[acp] + NADPH + H+ (R04566, EC 1.1.1.100). Catalysed by 3-oxoacyl-[acyl-carrier protein] reductase: EGCR1_01815, fabG, EGCR1_12970, EGCR1_13255.
23) (3R)-3-Hydroxytetradecanoyl-[acyl-carrier protein] <=> trans-Tetradec-2-enoyl-[acp]. (3R)-3-Hydroxytetradecanoyl-[acyl-carrier protein] <=> trans-Tetradec-2-enoyl-[acp] + H2O (R04568, EC 4.2.1.59). Catalysed by 3-hydroxyacyl-[acyl-carrier-protein] dehydratase: EGCR1_05195, fabZ.
24) trans-Tetradec-2-enoyl-[acp] <=> Tetradecanoyl-[acp]. Tetradecanoyl-[acp] + NAD+ <=> trans-Tetradec-2-enoyl-[acp] + NADH + H+ (R04966, EC 1.3.1.9). Catalysed by enoyl-[acyl-carrier protein] reductase I: EGCR1_05190. Alternatively: Tetradecanoyl-[acp] + NADP+ <=> trans-Tetradec-2-enoyl-[acp] + NADPH + H+ (R04967, EC 1.3.1.10). Catalysed by enoyl-[acyl-carrier protein] reductase I: EGCR1_05190.
25) Tetradecanoyl-[acp] + Malonyl-[acyl-carrier protein] <=> 3-Oxohexadecanoyl-[acp]. Tetradecanoyl-[acp] + Malonyl-[acyl-carrier protein] <=> 3-Oxohexadecanoyl-[acp] + CO2 + Acyl-carrier protein (R04968, EC 2.3.1.179). Catalysed by 3-oxoacyl-[acyl-carrier-protein] synthase II: fabF.
26) 3-Oxohexadecanoyl-[acp] <=> (3R)-3-Hydroxypalmitoyl-[acyl-carrier protein]. (3R)-3-Hydroxypalmitoyl-[acyl-carrier protein] + NADP+ <=> 3-Oxohexadecanoyl-[acp] + NADPH + H+ (R04543, EC 1.1.1.100). Catalysed by 3-oxoacyl-[acyl-carrier protein] reductase: EGCR1_01815, fabG, EGCR1_12970, EGCR1_13255.
27) (3R)-3-Hydroxypalmitoyl-[acyl-carrier protein] <=> trans-Hexadec-2-enoyl-[acp]. (3R)-3-Hydroxypalmitoyl-[acyl-carrier protein] <=> trans-Hexadec-2-enoyl-[acp] + H2O (R04544, EC 4.2.1.59). Catalysed by 3-hydroxyacyl-[acyl-carrier-protein] dehydratase: EGCR1_05195, fabZ.
28) trans-Hexadec-2-enoyl-[acp] <=> Hexadecanoyl-[acp]. Hexadecanoyl-[acp] + NAD+ <=> trans-Hexadec-2-enoyl-[acp] + NADH + H+ (R04969, EC 1.3.1.9). Catalysed by enoyl-[acyl-carrier protein] reductase I: EGCR1_05190. Alternatively: Hexadecanoyl-[acp] + NADP+ <=> trans-Hexadec-2-enoyl-[acp] + NADPH + H+ (R04970, EC 1.3.1.10). Catalysed by enoyl-[acyl-carrier protein] reductase I: EGCR1_05190.

Pentose phosphate pathway (Pentose phosphate cycle) (module M00004, complete in this genome)
1) beta-D-Glucose 6-phosphate <=> D-Glucono-1,5-lactone 6-phosphate. beta-D-Glucose 6-phosphate + NADP+ <=> D-Glucono-1,5-lactone 6-phosphate + NADPH + H+ (R02736, EC 1.1.1.363, 1.1.1.49). Catalysed by glucose-6-phosphate 1-dehydrogenase: EGCR1_08235. Alternatively: beta-D-Glucose 6-phosphate + NAD+ <=> D-Glucono-1,5-lactone 6-phosphate + NADH + H+ (R10907, EC 1.1.1.363). Catalysed by glucose-6-phosphate 1-dehydrogenase: EGCR1_08235.
2) D-Glucono-1,5-lactone 6-phosphate <=> 6-Phospho-D-gluconate. D-Glucono-1,5-lactone 6-phosphate + H2O <=> 6-Phospho-D-gluconate (R02035, EC 3.1.1.31). Catalysed by 6-phosphogluconolactonase: EGCR1_08705.
3) 6-Phospho-D-gluconate <=> D-Ribulose 5-phosphate. 6-Phospho-D-gluconate + NADP+ <=> D-Ribulose 5-phosphate + CO2 + NADPH + H+ (R01528, EC 1.1.1.44). Catalysed by 6-phosphogluconate dehydrogenase: EGCR1_06505. Alternatively: 6-Phospho-D-gluconate + NAD+ <=> D-Ribulose 5-phosphate + CO2 + NADH + H+ (R10221, EC 1.1.1.343). Catalysed by 6-phosphogluconate dehydrogenase: EGCR1_06505.
4) D-Ribulose 5-phosphate <=> D-Xylulose 5-phosphate (R01529, EC 5.1.3.1). Catalysed by ribulose-phosphate 3-epimerase: EGCR1_11025.
5) From the product of step 3: D-Ribulose 5-phosphate <=> D-Ribose 5-phosphate. D-Ribose 5-phosphate <=> D-Ribulose 5-phosphate (R01056, EC 5.3.1.6). Catalysed by ribose 5-phosphate isomerase A: EGCR1_13440; ribose 5-phosphate isomerase B: rpiB (EGCR1_15850).
6) D-Ribose 5-phosphate + D-Xylulose 5-phosphate <=> Sedoheptulose 7-phosphate + D-Glyceraldehyde 3-phosphate. Sedoheptulose 7-phosphate + D-Glyceraldehyde 3-phosphate <=> D-Ribose 5-phosphate + D-Xylulose 5-phosphate (R01641, EC 2.2.1.1). Catalysed by transketolase: tkt (EGCR1_05265), EGCR1_13860, EGCR1_13865, EGCR1_15805, EGCR1_15810.
7) Sedoheptulose 7-phosphate + D-Glyceraldehyde 3-phosphate <=> D-Erythrose 4-phosphate + D-Fructose 6-phosphate (R08575, EC 2.2.1.2). Catalysed by transaldolase: fsa (EGCR1_15845).
8) D-Erythrose 4-phosphate + D-Xylulose 5-phosphate <=> D-Fructose 6-phosphate + D-Glyceraldehyde 3-phosphate. D-Fructose 6-phosphate + D-Glyceraldehyde 3-phosphate <=> D-Erythrose 4-phosphate + D-Xylulose 5-phosphate (R01067, EC 2.2.1.1). Catalysed by transketolase: tkt, EGCR1_13860, EGCR1_13865, EGCR1_15805, EGCR1_15810.
9) D-Fructose 6-phosphate <=> alpha-D-Glucose 6-phosphate. alpha-D-Glucose 6-phosphate <=> D-Fructose 6-phosphate (R13199, EC 5.3.1.9). Catalysed by glucose-6-phosphate isomerase: EGCR1_06620; glucose-6-phosphate isomerase, archaeal: EGCR1_09900, EGCR1_09915.
10) alpha-D-Glucose 6-phosphate <=> beta-D-Glucose 6-phosphate (R02739, EC 5.3.1.9). Catalysed by glucose-6-phosphate isomerase: EGCR1_06620; glucose-6-phosphate isomerase, archaeal: EGCR1_09900, EGCR1_09915.

Valine/isoleucine biosynthesis, pyruvate => valine / 2-oxobutanoate => isoleucine (module M00019, complete in this genome)
1) Pyruvate <=> (S)-2-Acetolactate. (S)-2-Acetolactate + CO2 <=> 2 Pyruvate (R00226, EC 2.2.1.6). Catalysed by acetolactate synthase I/II/III large subunit: ilvB (EGCR1_06380), EGCR1_06860; acetolactate synthase I/III small subunit: EGCR1_06375.
2) (S)-2-Acetolactate <=> 3-Hydroxy-3-methyl-2-oxobutanoic acid (R05071, EC 1.1.1.86). Catalysed by ketol-acid reductoisomerase: EGCR1_06370.
3) 3-Hydroxy-3-methyl-2-oxobutanoic acid => (R)-2,3-Dihydroxy-3-methylbutanoate. (R)-2,3-Dihydroxy-3-methylbutanoate + NADP+ <=> 3-Hydroxy-3-methyl-2-oxobutanoic acid + NADPH + H+ (R04440, EC 1.1.1.86). Catalysed by ketol-acid reductoisomerase: EGCR1_06370.
* Alternative to steps 2-3: (S)-2-Acetolactate => (R)-2,3-Dihydroxy-3-methylbutanoate. (R)-2,3-Dihydroxy-3-methylbutanoate + NADP+ <=> (S)-2-Acetolactate + NADPH + H+ (R04439, EC 1.1.1.86). Catalysed by ketol-acid reductoisomerase: EGCR1_06370.
4) (R)-2,3-Dihydroxy-3-methylbutanoate <=> 3-Methyl-2-oxobutanoic acid. (R)-2,3-Dihydroxy-3-methylbutanoate <=> 3-Methyl-2-oxobutanoic acid + H2O (R04441, EC 4.2.1.9). Catalysed by dihydroxy-acid dehydratase: ilvD (EGCR1_06385), EGCR1_09895.
5) 3-Methyl-2-oxobutanoic acid <=> L-Valine. L-Valine + 2-Oxoglutarate <=> 3-Methyl-2-oxobutanoic acid + L-Glutamate (R01214, EC 2.6.1.42). Catalysed by branched-chain amino acid aminotransferase: EGCR1_05185.
6) New starting compound: 2-Oxobutanoate <=> (S)-2-Aceto-2-hydroxybutanoate. Pyruvate + 2-Oxobutanoate <=> (S)-2-Aceto-2-hydroxybutanoate + CO2 (R08648, EC 2.2.1.6). Catalysed by acetolactate synthase I/II/III large subunit: ilvB, EGCR1_06860; acetolactate synthase I/III small subunit: EGCR1_06375.
7) (S)-2-Aceto-2-hydroxybutanoate <=> (R)-3-Hydroxy-3-methyl-2-oxopentanoate (R05069, EC 1.1.1.86). Catalysed by ketol-acid reductoisomerase: EGCR1_06370.
8) (R)-3-Hydroxy-3-methyl-2-oxopentanoate => (R)-2,3-Dihydroxy-3-methylpentanoate. (R)-2,3-Dihydroxy-3-methylpentanoate + NADP+ <=> (R)-3-Hydroxy-3-methyl-2-oxopentanoate + NADPH + H+ (R05068, EC 1.1.1.86). Catalysed by ketol-acid reductoisomerase: EGCR1_06370.
9) (R)-2,3-Dihydroxy-3-methylpentanoate <=> (S)-3-Methyl-2-oxopentanoic acid. (R)-2,3-Dihydroxy-3-methylpentanoate <=> (S)-3-Methyl-2-oxopentanoic acid + H2O (R05070, EC 4.2.1.9). Catalysed by dihydroxy-acid dehydratase: ilvD, EGCR1_09895.
10) (S)-3-Methyl-2-oxopentanoic acid <=> L-Isoleucine. L-Isoleucine + 2-Oxoglutarate <=> (S)-3-Methyl-2-oxopentanoic acid + L-Glutamate (R02199, EC 2.6.1.42). Catalysed by branched-chain amino acid aminotransferase: EGCR1_05185.

De novo purine biosynthesis, PRPP + glutamine => IMP (module M00048, complete in this genome)
1) 5-Phospho-alpha-D-ribose 1-diphosphate + L-Glutamine <=> 5-Phosphoribosylamine. 5-Phosphoribosylamine + Diphosphate + L-Glutamate <=> L-Glutamine + 5-Phospho-alpha-D-ribose 1-diphosphate + H2O (R01072, EC 2.4.2.14). Catalysed by amidophosphoribosyltransferase: EGCR1_05945.
2) 5-Phosphoribosylamine <=> 5'-Phosphoribosylglycinamide. ATP + 5-Phosphoribosylamine + Glycine <=> ADP + Orthophosphate + 5'-Phosphoribosylglycinamide (R04144, EC 6.3.4.13). Catalysed by phosphoribosylamine---glycine ligase: EGCR1_05925.
3) 5'-Phosphoribosylglycinamide <=> 5'-Phosphoribosyl-N-formylglycinamide. 10-Formyltetrahydrofolate + 5'-Phosphoribosylglycinamide <=> Tetrahydrofolate + 5'-Phosphoribosyl-N-formylglycinamide (R04325, EC 2.1.2.2). Catalysed by phosphoribosylglycinamide formyltransferase 1: EGCR1_05935.
4) 5'-Phosphoribosyl-N-formylglycinamide <=> 2-(Formamido)-N1-(5'-phosphoribosyl)acetamidine. ATP + 5'-Phosphoribosyl-N-formylglycinamide + L-Glutamine + H2O <=> ADP + Orthophosphate + 2-(Formamido)-N1-(5'-phosphoribosyl)acetamidine + L-Glutamate (R04463, EC 6.3.5.3). Catalysed by phosphoribosylformylglycinamidine synthase subunit PurS: EGCR1_05960; phosphoribosylformylglycinamidine synthase subunit PurQ / glutaminase: EGCR1_05955; phosphoribosylformylglycinamidine synthase subunit PurL: EGCR1_05950.
5) 2-(Formamido)-N1-(5'-phosphoribosyl)acetamidine <=> Aminoimidazole ribotide. ATP + 2-(Formamido)-N1-(5'-phosphoribosyl)acetamidine <=> ADP + Orthophosphate + Aminoimidazole ribotide (R04208, EC 6.3.3.1). Catalysed by phosphoribosylformylglycinamidine cyclo-ligase: EGCR1_05940.
6) Aminoimidazole ribotide <=> 5-Carboxyamino-1-(5-phospho-D-ribosyl)imidazole. ATP + Aminoimidazole ribotide + HCO3- <=> ADP + Orthophosphate + 5-Carboxyamino-1-(5-phospho-D-ribosyl)imidazole (R07404, EC 6.3.4.18). Catalysed by 5-(carboxyamino)imidazole ribonucleotide synthase: EGCR1_05980.
7) 5-Carboxyamino-1-(5-phospho-D-ribosyl)imidazole <=> 1-(5-Phospho-D-ribosyl)-5-amino-4-imidazolecarboxylate (R07405, EC 5.4.99.18). Catalysed by 5-(carboxyamino)imidazole ribonucleotide mutase: purE (EGCR1_05985).
8) 1-(5-Phospho-D-ribosyl)-5-amino-4-imidazolecarboxylate <=> 1-(5'-Phosphoribosyl)-5-amino-4-(N-succinocarboxamide)-imidazole. ATP + 1-(5-Phospho-D-ribosyl)-5-amino-4-imidazolecarboxylate + L-Aspartate <=> ADP + Orthophosphate + 1-(5'-Phosphoribosyl)-5-amino-4-(N-succinocarboxamide)-imidazole (R04591, EC 6.3.2.6). Catalysed by phosphoribosylaminoimidazole-succinocarboxamide synthase: EGCR1_05965.
9) 1-(5'-Phosphoribosyl)-5-amino-4-(N-succinocarboxamide)-imidazole <=> 1-(5'-Phosphoribosyl)-5-amino-4-imidazolecarboxamide. 1-(5'-Phosphoribosyl)-5-amino-4-(N-succinocarboxamide)-imidazole <=> Fumarate + 1-(5'-Phosphoribosyl)-5-amino-4-imidazolecarboxamide (R04559, EC 4.3.2.2). Catalysed by adenylosuccinate lyase: EGCR1_05975.
10) 1-(5'-Phosphoribosyl)-5-amino-4-imidazolecarboxamide <=> 1-(5'-Phosphoribosyl)-5-formamido-4-imidazolecarboxamide. 10-Formyltetrahydrofolate + 1-(5'-Phosphoribosyl)-5-amino-4-imidazolecarboxamide <=> Tetrahydrofolate + 1-(5'-Phosphoribosyl)-5-formamido-4-imidazolecarboxamide (R04560, EC 2.1.2.3). Catalysed by phosphoribosylaminoimidazolecarboxamide formyltransferase / IMP cyclohydrolase: EGCR1_05930.
11) 1-(5'-Phosphoribosyl)-5-formamido-4-imidazolecarboxamide <=> IMP. IMP + H2O <=> 1-(5'-Phosphoribosyl)-5-formamido-4-imidazolecarboxamide (R01127, EC 3.5.4.10). Catalysed by phosphoribosylaminoimidazolecarboxamide formyltransferase / IMP cyclohydrolase: EGCR1_05930.

Histidine biosynthesis, PRPP => histidine (module M00026, complete in this genome)
1) 5-Phospho-alpha-D-ribose 1-diphosphate <=> 1-(5-Phospho-D-ribosyl)-ATP. 1-(5-Phospho-D-ribosyl)-ATP + Diphosphate <=> ATP + 5-Phospho-alpha-D-ribose 1-diphosphate (R01071, EC 2.4.2.17). Catalysed by ATP phosphoribosyltransferase: EGCR1_01965.
2) 1-(5-Phospho-D-ribosyl)-ATP <=> Phosphoribosyl-AMP. 1-(5-Phospho-D-ribosyl)-ATP + H2O <=> Phosphoribosyl-AMP + Diphosphate (R04035, EC 3.6.1.31). Catalysed by phosphoribosyl-AMP cyclohydrolase / phosphoribosyl-ATP pyrophosphohydrolase: EGCR1_02000.
3) Phosphoribosyl-AMP <=> 5-(5-Phospho-D-ribosylaminoformimino)-1-(5-phosphoribosyl)-imidazole-4-carboxamide. Phosphoribosyl-AMP + H2O <=> 5-(5-Phospho-D-ribosylaminoformimino)-1-(5-phosphoribosyl)-imidazole-4-carboxamide (R04037, EC 3.5.4.19). Catalysed by phosphoribosyl-AMP cyclohydrolase / phosphoribosyl-ATP pyrophosphohydrolase: EGCR1_02000.
4) 5-(5-Phospho-D-ribosylaminoformimino)-1-(5-phosphoribosyl)-imidazole-4-carboxamide <=> N-(5'-Phospho-D-1'-ribulosylformimino)-5-amino-1-(5''-phospho-D-ribosyl)-4-imidazolecarboxamide (R04640, EC 5.3.1.16). Catalysed by phosphoribosylformimino-5-aminoimidazole carboxamide ribotide isomerase: hisA (EGCR1_01990).
5) N-(5'-Phospho-D-1'-ribulosylformimino)-5-amino-1-(5''-phospho-D-ribosyl)-4-imidazolecarboxamide <=> D-erythro-1-(Imidazol-4-yl)glycerol 3-phosphate. N-(5'-Phospho-D-1'-ribulosylformimino)-5-amino-1-(5''-phospho-D-ribosyl)-4-imidazolecarboxamide + L-Glutamine <=> D-erythro-1-(Imidazol-4-yl)glycerol 3-phosphate + 1-(5'-Phosphoribosyl)-5-amino-4-imidazolecarboxamide + L-Glutamate (R04558, EC 4.3.2.10). Catalysed by imidazole glycerol-phosphate synthase subunit HisF: EGCR1_01995; imidazole glycerol-phosphate synthase subunit HisH: EGCR1_01985.
6) D-erythro-1-(Imidazol-4-yl)glycerol 3-phosphate <=> 3-(Imidazol-4-yl)-2-oxopropyl phosphate. D-erythro-1-(Imidazol-4-yl)glycerol 3-phosphate <=> 3-(Imidazol-4-yl)-2-oxopropyl phosphate + H2O (R03457, EC 4.2.1.19). Catalysed by imidazoleglycerol-phosphate dehydratase: EGCR1_01980.
7) 3-(Imidazol-4-yl)-2-oxopropyl phosphate <=> L-Histidinol phosphate. L-Histidinol phosphate + 2-Oxoglutarate <=> 3-(Imidazol-4-yl)-2-oxopropyl phosphate + L-Glutamate (R03243, EC 2.6.1.9). Catalysed by histidinol-phosphate aminotransferase: EGCR1_01975.
8) L-Histidinol phosphate <=> L-Histidinol. L-Histidinol phosphate + H2O <=> L-Histidinol + Orthophosphate (R03013, EC 3.1.3.15). Catalysed by histidinol-phosphatase (PHP family): EGCR1_02005.
9) L-Histidinol <=> L-Histidinal. L-Histidinol + NAD+ <=> L-Histidinal + NADH + H+ (R03012, EC 1.1.1.23). Catalysed by histidinol dehydrogenase: hisD (EGCR1_01970).
10) L-Histidinal <=> L-Histidine. L-Histidinal + H2O + NAD+ <=> L-Histidine + NADH + H+ (R01163, EC 1.1.1.23). Catalysed by histidinol dehydrogenase: hisD.

Glycolysis (Embden-Meyerhof pathway), glucose => pyruvate (module M00001, complete in this genome)
1) alpha-D-Glucose <=> alpha-D-Glucose 6-phosphate. ATP + alpha-D-Glucose <=> ADP + alpha-D-Glucose 6-phosphate (R01786, EC 2.7.1.2). Catalysed by glucokinase: EGCR1_07645.
2) alpha-D-Glucose 6-phosphate <=> D-Fructose 6-phosphate. Reaction R13199 (EGCR1_06620, EGCR1_09900, EGCR1_09915), as in step 9 of module M00004.
3) D-Fructose 6-phosphate <=> D-Fructose 1,6-bisphosphate. ATP + D-Fructose 6-phosphate <=> ADP + D-Fructose 1,6-bisphosphate (R00756, EC 2.7.1.11). Catalysed by 6-phosphofructokinase 1: pfkA (EGCR1_06525).
4) D-Fructose 1,6-bisphosphate <=> Glycerone phosphate + D-Glyceraldehyde 3-phosphate (R01068, EC 4.1.2.13). Catalysed by fructose-bisphosphate aldolase, class II: EGCR1_00575, EGCR1_03185, EGCR1_03660, EGCR1_11265, EGCR1_11335, EGCR1_11340, EGCR1_15415, EGCR1_15895.
5) Glycerone phosphate <=> D-Glyceraldehyde 3-phosphate. D-Glyceraldehyde 3-phosphate <=> Glycerone phosphate (R01015, EC 5.3.1.1). Catalysed by triosephosphate isomerase (TIM): EGCR1_00680, EGCR1_03635, EGCR1_15840.
6) D-Glyceraldehyde 3-phosphate <=> 3-Phospho-D-glyceroyl phosphate. D-Glyceraldehyde 3-phosphate + Orthophosphate + NAD+ <=> 3-Phospho-D-glyceroyl phosphate + NADH + H+ (R01061, EC 1.2.1.12). Catalysed by glyceraldehyde 3-phosphate dehydrogenase (phosphorylating): gap (EGCR1_03625), gap (EGCR1_05205).
7) 3-Phospho-D-glyceroyl phosphate <=> 3-Phospho-D-glycerate. ATP + 3-Phospho-D-glycerate <=> ADP + 3-Phospho-D-glyceroyl phosphate (R01512, EC 2.7.2.3). Catalysed by phosphoglycerate kinase: EGCR1_03630.
8) 3-Phospho-D-glycerate <=> 2-Phospho-D-glycerate. 2-Phospho-D-glycerate <=> 3-Phospho-D-glycerate (R01518, EC 5.4.2.11). Catalysed by 2,3-bisphosphoglycerate-dependent phosphoglycerate mutase: EGCR1_06145, EGCR1_13435.
9) 2-Phospho-D-glycerate <=> Phosphoenolpyruvate. 2-Phospho-D-glycerate <=> Phosphoenolpyruvate + H2O (R00658, EC 4.2.1.11). Catalysed by enolase 1/2/3: EGCR1_00385, EGCR1_03640.
10) Phosphoenolpyruvate <=> Pyruvate. ATP + Pyruvate <=> ADP + Phosphoenolpyruvate (R00200, EC 2.7.1.40). Catalysed by pyruvate kinase: pyk (EGCR1_06520).

Gluconeogenesis, oxaloacetate => fructose-6P (module M00003, complete in this genome)
1) Oxaloacetate <=> Phosphoenolpyruvate. ATP + Oxaloacetate <=> ADP + Phosphoenolpyruvate + CO2 (R00341, EC 4.1.1.49). Catalysed by phosphoenolpyruvate carboxykinase (ATP): EGCR1_05475.
2) Phosphoenolpyruvate <=> 2-Phospho-D-glycerate. Reaction R00658 (EGCR1_00385, EGCR1_03640), as in step 9 of module M00001.
3) 2-Phospho-D-glycerate <=> 3-Phospho-D-glycerate. Reaction R01518 (EGCR1_06145, EGCR1_13435), as in step 8 of module M00001.
4) 3-Phospho-D-glycerate <=> 3-Phospho-D-glyceroyl phosphate. Reaction R01512 (EGCR1_03630), as in step 7 of module M00001.
5) 3-Phospho-D-glyceroyl phosphate <=> D-Glyceraldehyde 3-phosphate. Reaction R01061 (gap), as in step 6 of module M00001.
6) D-Glyceraldehyde 3-phosphate <=> Glycerone phosphate. Reaction R01015 (EGCR1_00680, EGCR1_03635, EGCR1_15840), as in step 5 of module M00001.
7) Glycerone phosphate + D-Glyceraldehyde 3-phosphate <=> D-Fructose 1,6-bisphosphate. Reaction R01068 (EGCR1_00575, EGCR1_03185, EGCR1_03660, EGCR1_11265, EGCR1_11335, EGCR1_11340, EGCR1_15415, EGCR1_15895), as in step 4 of module M00001.
8) D-Fructose 1,6-bisphosphate <=> D-Fructose 6-phosphate. D-Fructose 1,6-bisphosphate + H2O <=> D-Fructose 6-phosphate + Orthophosphate (R00762, EC 3.1.3.11). Catalysed by fructose-1,6-bisphosphatase III: EGCR1_02025.

Lysine biosynthesis, DAP dehydrogenase pathway, aspartate => lysine (module M00526, complete in this genome)
1) L-Aspartate <=> 4-Phospho-L-aspartate. ATP + L-Aspartate <=> ADP + 4-Phospho-L-aspartate (R00480, EC 2.7.2.4). Catalysed by aspartate kinase: EGCR1_01395.
2) 4-Phospho-L-aspartate <=> L-Aspartate 4-semialdehyde. L-Aspartate 4-semialdehyde + Orthophosphate + NADP+ <=> 4-Phospho-L-aspartate + NADPH + H+ (R02291, EC 1.2.1.11). Catalysed by aspartate-semialdehyde dehydrogenase: EGCR1_01070.
3) L-Aspartate 4-semialdehyde <=> (2S,4S)-4-Hydroxy-2,3,4,5-tetrahydrodipicolinate. L-Aspartate 4-semialdehyde + Pyruvate <=> (2S,4S)-4-Hydroxy-2,3,4,5-tetrahydrodipicolinate + H2O (R10147, EC 4.3.3.7). Catalysed by 4-hydroxy-tetrahydrodipicolinate synthase: EGCR1_14020, dapA (EGCR1_15050).
4) (2S,4S)-4-Hydroxy-2,3,4,5-tetrahydrodipicolinate <=> 2,3,4,5-Tetrahydrodipicolinate. 2,3,4,5-Tetrahydrodipicolinate + NAD+ + H2O <=> (2S,4S)-4-Hydroxy-2,3,4,5-tetrahydrodipicolinate + NADH + H+ (R04198, EC 1.17.1.8). Catalysed by 4-hydroxy-tetrahydrodipicolinate reductase: EGCR1_09875, EGCR1_14015. Alternatively: 2,3,4,5-Tetrahydrodipicolinate + NADP+ + H2O <=> (2S,4S)-4-Hydroxy-2,3,4,5-tetrahydrodipicolinate + NADPH + H+ (R04199, EC 1.17.1.8). Catalysed by 4-hydroxy-tetrahydrodipicolinate reductase: EGCR1_09875, EGCR1_14015.
5) 2,3,4,5-Tetrahydrodipicolinate <=> L-2-Amino-6-oxoheptanedioate. L-2-Amino-6-oxoheptanedioate <=> 2,3,4,5-Tetrahydrodipicolinate + H2O (R04336). Non-enzymatic.
6) L-2-Amino-6-oxoheptanedioate <=> meso-2,6-Diaminoheptanedioate. meso-2,6-Diaminoheptanedioate + NADP+ + H2O <=> L-2-Amino-6-oxoheptanedioate + Ammonia + NADPH + H+ (R02755, EC 1.4.1.16). Catalysed by diaminopimelate dehydrogenase: EGCR1_00605.
7) meso-2,6-Diaminoheptanedioate <=> L-Lysine. meso-2,6-Diaminoheptanedioate <=> L-Lysine + CO2 (R00451, EC 4.1.1.20). Catalysed by diaminopimelate decarboxylase: lysA (EGCR1_14055).

Citrate cycle, first carbon oxidation, oxaloacetate => 2-oxoglutarate (module M00010, complete in this genome)
1) Oxaloacetate + Acetyl-CoA <=> Citrate. Citrate + CoA <=> Acetyl-CoA + H2O + Oxaloacetate (R00351, EC 2.3.3.1, 2.3.3.5). Catalysed by citrate synthase: EGCR1_06825.
2) Citrate <=> Isocitrate. Citrate <=> cis-Aconitate + H2O (R01325, EC 4.2.1.3). Catalysed by aconitate hydratase: acnA (EGCR1_06830). Then: Isocitrate <=> cis-Aconitate + H2O (R01900, EC 4.2.1.3). Catalysed by aconitate hydratase: acnA. Alternatively: Citrate <=> Isocitrate (R01324, EC 4.2.1.3). Catalysed by aconitate hydratase: acnA.
3) Isocitrate <=> 2-Oxoglutarate. Isocitrate + NADP+ <=> Oxalosuccinate + NADPH + H+ (R01899, EC 1.1.1.42). Catalysed by isocitrate dehydrogenase: EGCR1_06835. Then: Oxalosuccinate <=> 2-Oxoglutarate + CO2 (R00268, EC 1.1.1.42). Catalysed by isocitrate dehydrogenase: EGCR1_06835. Alternatively: Isocitrate + NADP+ <=> 2-Oxoglutarate + CO2 + NADPH + H+ (R00267, EC 1.1.1.42). Catalysed by isocitrate dehydrogenase: EGCR1_06835.

UDP-MurNAc biosynthesis, Fru-6P => UDP-MurNAc (module M00995, complete in this genome)
1) D-Fructose 6-phosphate <=> D-Glucosamine 6-phosphate. L-Glutamine + D-Fructose 6-phosphate <=> L-Glutamate + D-Glucosamine 6-phosphate (R00768, EC 2.6.1.16). Catalysed by glutamine---fructose-6-phosphate transaminase (isomerizing): glmS (EGCR1_06265).
2) D-Glucosamine 6-phosphate <=> alpha-D-Glucosamine 1-phosphate. alpha-D-Glucosamine 1-phosphate <=> D-Glucosamine 6-phosphate (R02060, EC 5.4.2.10). Catalysed by phosphoglucosamine mutase: EGCR1_06270.
3) alpha-D-Glucosamine 1-phosphate <=> N-Acetyl-alpha-D-glucosamine 1-phosphate. Acetyl-CoA + alpha-D-Glucosamine 1-phosphate <=> CoA + N-Acetyl-alpha-D-glucosamine 1-phosphate (R05332, EC 2.3.1.157). Catalysed by bifunctional UDP-N-acetylglucosamine pyrophosphorylase / glucosamine-1-phosphate N-acetyltransferase: EGCR1_13320.
4) N-Acetyl-alpha-D-glucosamine 1-phosphate <=> UDP-N-acetyl-alpha-D-glucosamine. UTP + N-Acetyl-alpha-D-glucosamine 1-phosphate <=> Diphosphate + UDP-N-acetyl-alpha-D-glucosamine (R00416, EC 2.7.7.23). Catalysed by bifunctional UDP-N-acetylglucosamine pyrophosphorylase / glucosamine-1-phosphate N-acetyltransferase: EGCR1_13320.
5) UDP-N-acetyl-alpha-D-glucosamine <=> UDP-N-acetyl-3-(1-carboxyvinyl)-D-glucosamine. Phosphoenolpyruvate + UDP-N-acetyl-alpha-D-glucosamine <=> UDP-N-acetyl-3-(1-carboxyvinyl)-D-glucosamine + Orthophosphate (R00660, EC 2.5.1.7). Catalysed by UDP-N-acetylglucosamine 1-carboxyvinyltransferase: murA (EGCR1_01555), EGCR1_03665.
6) UDP-N-acetyl-3-(1-carboxyvinyl)-D-glucosamine <=> UDP-N-acetylmuramate. UDP-N-acetylmuramate + NAD+ <=> UDP-N-acetyl-3-(1-carboxyvinyl)-D-glucosamine + NADH + H+ (R03191, EC 1.3.1.98). Catalysed by UDP-N-acetylmuramate dehydrogenase: EGCR1_03085. Alternatively: UDP-N-acetylmuramate + NADP+ <=> UDP-N-acetyl-3-(1-carboxyvinyl)-D-glucosamine + NADPH + H+ (R03192, EC 1.3.1.98). Catalysed by UDP-N-acetylmuramate dehydrogenase: EGCR1_03085.

Threonine biosynthesis, aspartate => homoserine => threonine (module M00018, complete in this genome)
1) L-Aspartate <=> 4-Phospho-L-aspartate. Reaction R00480 (EGCR1_01395), as in step 1 of module M00526.
2) 4-Phospho-L-aspartate <=> L-Aspartate 4-semialdehyde. Reaction R02291 (EGCR1_01070), as in step 2 of module M00526.
3) L-Aspartate 4-semialdehyde <=> L-Homoserine. L-Homoserine + NAD+ <=> L-Aspartate 4-semialdehyde + NADH + H+ (R01773, EC 1.1.1.3). Catalysed by homoserine dehydrogenase: EGCR1_01880. Alternatively: L-Homoserine + NADP+ <=> L-Aspartate 4-semialdehyde + NADPH + H+ (R01775, EC 1.1.1.3). Catalysed by homoserine dehydrogenase: EGCR1_01880.
4) L-Homoserine <=> O-Phospho-L-homoserine. ATP + L-Homoserine <=> ADP + O-Phospho-L-homoserine (R01771, EC 2.7.1.39). Catalysed by homoserine kinase: EGCR1_01890.
5) O-Phospho-L-homoserine <=> L-Threonine. O-Phospho-L-homoserine + H2O <=> L-Threonine + Orthophosphate (R01466, EC 4.2.3.1). Catalysed by threonine synthase: EGCR1_01885.

Ornithine biosynthesis, glutamate => ornithine (module M00028, complete in this genome)
1) L-Glutamate <=> N-Acetyl-L-glutamate. Acetyl-CoA + L-Glutamate <=> CoA + N-Acetyl-L-glutamate (R00259, EC 2.3.1.1). Catalysed by glutamate N-acetyltransferase / amino-acid N-acetyltransferase: EGCR1_05385.
2) N-Acetyl-L-glutamate <=> N-Acetyl-L-glutamate 5-phosphate. ATP + N-Acetyl-L-glutamate <=> ADP + N-Acetyl-L-glutamate 5-phosphate (R02649, EC 2.7.2.8). Catalysed by acetylglutamate kinase: argB (EGCR1_05390).
3) N-Acetyl-L-glutamate 5-phosphate <=> N-Acetyl-L-glutamate 5-semialdehyde. N-Acetyl-L-glutamate 5-semialdehyde + Orthophosphate + NADP+ <=> N-Acetyl-L-glutamate 5-phosphate + NADPH + H+ (R03443, EC 1.2.1.38). Catalysed by N-acetyl-gamma-glutamyl-phosphate reductase: EGCR1_05380.
4) N-Acetyl-L-glutamate 5-semialdehyde <=> N-Acetylornithine. N-Acetylornithine + 2-Oxoglutarate <=> N-Acetyl-L-glutamate 5-semialdehyde + L-Glutamate (R02283, EC 2.6.1.11). Catalysed by acetylornithine/N-succinyldiaminopimelate aminotransferase: EGCR1_05395.
5) N-Acetylornithine <=> L-Ornithine. N-Acetylornithine + L-Glutamate <=> L-Ornithine + N-Acetyl-L-glutamate (R02282, EC 2.3.1.35). Catalysed by glutamate N-acetyltransferase / amino-acid N-acetyltransferase: EGCR1_05385.

Ascorbate degradation, ascorbate => D-xylulose-5P (module M00550, complete in this genome)
1) Ascorbate <=> L-Ascorbate 6-phosphate. Protein N(pi)-phospho-L-histidine + Ascorbate <=> Protein histidine + L-Ascorbate 6-phosphate (R07671, EC 2.7.1.194). Catalysed by ascorbate PTS system EIIA or EIIAB component: EGCR1_06755, EGCR1_15070; ascorbate PTS system EIIB component: EGCR1_06745, EGCR1_15065, EGCR1_15430; ascorbate PTS system EIIC component: EGCR1_06750, EGCR1_15060, EGCR1_15425.
2) L-Ascorbate 6-phosphate <=> 3-Dehydro-L-gulonate 6-phosphate. L-Ascorbate 6-phosphate + H2O <=> 3-Dehydro-L-gulonate 6-phosphate (R07677, EC 3.1.1.-). Catalysed by L-ascorbate 6-phosphate lactonase: EGCR1_06760.
3) 3-Dehydro-L-gulonate 6-phosphate <=> L-Xylulose 5-phosphate. 3-Dehydro-L-gulonate 6-phosphate + H+ <=> L-Xylulose 5-phosphate + CO2 (R07125, EC 4.1.1.85). Catalysed by 3-dehydro-L-gulonate-6-phosphate decarboxylase: EGCR1_06740.
4) L-Xylulose 5-phosphate <=> L-Ribulose 5-phosphate. L-Ribulose 5-phosphate <=> L-Xylulose 5-phosphate (R03244, EC 5.1.3.22). Catalysed by L-ribulose-5-phosphate 3-epimerase: EGCR1_06735.
5) L-Ribulose 5-phosphate <=> D-Xylulose 5-phosphate (R05850, EC 5.1.3.4). Catalysed by L-ribulose-5-phosphate 4-epimerase: EGCR1_06730, EGCR1_12780, EGCR1_13870.

C1-unit interconversion, prokaryotes (module M00140, complete in this genome)
1) Tetrahydrofolate <=> 5,10-Methylenetetrahydrofolate. 5,10-Methylenetetrahydrofolate + Glycine + H2O <=> Tetrahydrofolate + L-Serine (R00945, EC 2.1.2.1). Catalysed by glycine hydroxymethyltransferase: EGCR1_08615.
2) 5,10-Methylenetetrahydrofolate <=> 5,10-Methenyltetrahydrofolate. 5,10-Methylenetetrahydrofolate + NADP+ <=> 5,10-Methenyltetrahydrofolate + NADPH (R01220, EC 1.5.1.5). Catalysed by methylenetetrahydrofolate dehydrogenase (NADP+) / methenyltetrahydrofolate cyclohydrolase: EGCR1_08360.
3) 5,10-Methenyltetrahydrofolate <=> 10-Formyltetrahydrofolate. 5,10-Methenyltetrahydrofolate + H2O <=> 10-Formyltetrahydrofolate + H+ (R01655, EC 3.5.4.9). Catalysed by methylenetetrahydrofolate dehydrogenase (NADP+) / methenyltetrahydrofolate cyclohydrolase: EGCR1_08360.
4) 10-Formyltetrahydrofolate <=> Tetrahydrofolate. Tetrahydrofolate + Formate + ATP <=> ADP + Orthophosphate + 10-Formyltetrahydrofolate (R00943, EC 6.3.4.3). Catalysed by formate--tetrahydrofolate ligase: EGCR1_05375.

Formaldehyde assimilation, ribulose monophosphate pathway (module M00345, complete in this genome)
1) D-Ribulose 5-phosphate + Formaldehyde <=> D-arabino-Hex-3-ulose 6-phosphate (R05338, EC 4.1.2.43). Catalysed by 3-hexulose-6-phosphate synthase: hxlA (EGCR1_00760), EGCR1_06790.
2) D-arabino-Hex-3-ulose 6-phosphate <=> D-Fructose 6-phosphate (R05339, EC 5.3.1.27). Catalysed by 6-phospho-3-hexuloisomerase: hxlB (EGCR1_00755), hxlB (EGCR1_06785), EGCR1_06900.
3) D-Fructose 6-phosphate <=> D-Fructose 1,6-bisphosphate. Reaction R00756 (pfkA), as in step 3 of module M00001.
